A KEGG organism pathway
Organism: Streptococcus gallolyticus subsp. gallolyticus ATCC BAA-2069 (Prokaryotes > Bacteria > Bacilli > Streptococcus)
Derived from the reference map by orthology, which does not show that the pathway is active here.
Only part of this genome's gene assignments is listed here.

## Reactions
L-Methionine => S-Adenosyl-L-methionine. Orthophosphate + Diphosphate + S-Adenosyl-L-methionine <=> ATP + L-Methionine + H2O (R00177, EC 2.5.1.6). Catalysed by S-adenosylmethionine synthetase: metK (SGGBAA2069_c07410).

The pathway described above: Biosynthesis of various plant secondary metabolites - Streptococcus gallolyticus subsp. gallolyticus ATCC BAA-2069
KEGG pathway sgg00999
Class: Metabolism > Biosynthesis of other secondary metabolites
